Glycerophospholipid metabolism in Streptococcus mutans NFSM1
Subsystem of AGORA2 Streptococcus mutans NFSM1, a genome-scale metabolic model of Streptococcus mutans NFSM1, version 2.01. It holds 131 reactions and 40 genes.

reaction | equation | compartment | EC | gene rule | PMID
14-methyl-hexa-decanoyl-ACP[acyl-carrier-protein] transferase | 14-methyl-hexa-decanoyl-ACP + CoA <-> acyl carrier protein + fa12coa,Anteiso-C17:0 CoA Anteisoheptadecanoyl-CoA | cytosol | 2.3.1.180 | SMU68_RS08800 or SMU68_RS04755 or WP_002285042.1 or SMU68_RS04760 | -
2-methylbutanoyl-CoA[acyl-carrier-protein] transferase | 2-methylbutanoyl-CoA(4-) + acyl carrier protein <-> 2-methylbutanoyl-ACP,2-methylbutyryl-ACP + CoA | cytosol | 2.3.1.180 | SMU68_RS08800 or SMU68_RS04760 or WP_002285042.1 or SMU68_RS04755 | -
12-methyl-tetra-decanoyl-ACP[acyl-carrier-protein] transferase | 12-methyl-tetra-decanoyl-ACP + CoA <-> acyl carrier protein + fa4coa,Anteiso-C15:0 CoA Anteisopentadecanoyl-CoA | cytosol | 2.3.1.180 | SMU68_RS08800 or SMU68_RS04760 or WP_002285042.1 or SMU68_RS04755 | -
2-methylpropionyl-CoA[acyl-carrier-protein] transferase | acyl carrier protein + isobutyryl-CoA(4-) <-> 2-methylpropionyl-ACP,isobutyryl-ACP + CoA | cytosol | 2.3.1.180 | SMU68_RS04760 or SMU68_RS04755 or WP_002285042.1 or SMU68_RS08800 | -
14-methyl-pentadecanoyl-ACP[acyl-carrier-protein] transferase | 14-methyl-pentadecanoyl-ACP + CoA <-> acyl carrier protein + fa6coa,Iso-C16:0 CoA Isohexadecanoyl-CoA | cytosol | 2.3.1.180 | SMU68_RS04760 or SMU68_RS04755 or WP_002285042.1 or SMU68_RS08800 | -
15-methyl-hexa-decanoyl-ACP[acyl-carrier-protein] transferase | 15-methyl-hexa-decanoyl-ACP + CoA <-> acyl carrier protein + fa11coa, Iso-C17:0 CoA Isoheptadecanoyl-CoA | cytosol | 2.3.1.180 | SMU68_RS08800 or SMU68_RS04755 or WP_002285042.1 or SMU68_RS04760 | -
13-methyl-tetra-decanoyl-ACP[acyl-carrier-protein] transferase | 13-methyl-tetra-decanoyl-ACP + CoA <-> acyl carrier protein + fa3coa,Iso-C15:0 CoA Isopentadecanoyl-CoA | cytosol | 2.3.1.180 | WP_002285042.1 or SMU68_RS04755 or SMU68_RS04760 or SMU68_RS08800 | -
12-methyl-tridecanoyl-ACP[acyl-carrier-protein] transferase | 12-methyl-tridecanoyl-ACP + CoA <-> acyl carrier protein + fa1coa,Iso-C14:0 CoA Isotetradecanoyl-CoA | cytosol | 2.3.1.180 | SMU68_RS04760 or WP_002285042.1 or SMU68_RS04755 or SMU68_RS08800 | -
3-methylbutanoyl-CoA[acyl-carrier-protein] transferase | acyl carrier protein + Isovaleryl-CoA <-> 3-methylbutanoyl-ACP,isovaleryl-ACP + CoA | cytosol | 2.3.1.180 | SMU68_RS08800 or SMU68_RS04755 or WP_002285042.1 or SMU68_RS04760 | -
hexadecanoyl-ACP[acyl-carrier-protein] transferase | CoA + Palmitoyl-ACP (n-C16:0ACP) <-> acyl carrier protein + Palmitoyl-CoA (n-C16:0CoA) | cytosol | 2.3.1.180 | SMU68_RS04760 or SMU68_RS04755 or WP_002285042.1 or SMU68_RS08800 | -
stearyl-ACP[acyl-carrier-protein] transferase | CoA + Octadecanoyl-ACP (n-C18:0ACP) <-> acyl carrier protein + Stearoyl-CoA (n-C18:0CoA) | cytosol | 2.3.1.180 | SMU68_RS04755 or WP_002285042.1 or SMU68_RS04760 or SMU68_RS08800 | -
tetradecanoyl-ACP[acyl-carrier-protein] transferase | CoA + Myristoyl-ACP (n-C14:0ACP) <-> acyl carrier protein + Tetradecanoyl-CoA (n-C14:0CoA) | cytosol | 2.3.1.180 | WP_002285042.1 or SMU68_RS04755 or SMU68_RS04760 or SMU68_RS08800 | -
myristoyl-1-acylglycerol-3-phosphate O-acyltransferase | 1-tetradecanoyl-sn-glycerol 3-phosphate + Tetradecanoyl-CoA (n-C14:0CoA) -> CoA + 1,2-ditetradecanoyl-sn-glycerol 3-phosphate | cytosol | 2.3.1.51 | SMU68_RS03860 or WP_002285403.1 | -
CDP-diacylglycerol synthetase (n-C14:0) | CTP + H+ + 1,2-ditetradecanoyl-sn-glycerol 3-phosphate -> CDP-1,2-ditetradecanoylglycerol + Diphosphate | cytosol | 2.7.7.41 | I6L88_RS00795 or SMU68_RS07625 | -
Phosphatidylglycerol synthase (n-C14:0) | CDP-1,2-ditetradecanoylglycerol + Glycerol 3-phosphate -> CMP + H+ + Phosphatidylglycerophosphate (ditetradecanoyl, n-C14:0) | cytosol | 2.7.8.5 | SMU68_RS08135 or WP_002262451.1 | -
phosphatidylglycerol phosphate phosphatase (n-C14:0) | H2O + Phosphatidylglycerophosphate (ditetradecanoyl, n-C14:0) -> Phosphatidylglycerol (ditetradecanoyl, n-C14:0) + phosphate | cytosol | 3.1.3.27 | SMU68_RS02160 | -
myristoyl-cardiolipin synthase | 2 Phosphatidylglycerol (ditetradecanoyl, n-C14:0) <-> cardiolipin (tetratetradecanoyl, n-C14:0) + Glycerol | cytosol | 2.7.8.- | SMU68_RS06930 | -
palmitoyl-cardiolipin synthase | 2 Phosphatidylglycerol (dihexadecanoyl, n-C16:0) <-> cardiolipin (tetrahexadecanoyl, n-C16:0) + Glycerol | cytosol | 2.7.8.- | SMU68_RS06930 | -
stearoyl-cardiolipin synthase | 2 Phosphatidylglycerol (dioctadecanoyl, n-C18:0) <-> cardiolipin (tetraoctadecanoyl, n-C18:0) + Glycerol | cytosol | 2.7.8.- | SMU68_RS06930 | -
anteisopentadecanoyl-cardiolipin synthase | 2 Phosphatidylglycerol (12-methyl-tetradecanoyl, anteiso-C15) <-> cardiolipin (12-methyl-tetradecanoyl, anteiso-C15) + Glycerol | cytosol | 2.7.8.- | SMU68_RS06930 | -
anteisoheptadecanoyl-cardiolipin synthase | 2 Phosphatidylglycerol (14-methyl-hexadecanoyl, anteiso-C17) <-> cardiolipin (14-methyl-hexadecanoyl, anteiso-C17) + Glycerol | cytosol | 2.7.8.- | SMU68_RS06930 | -
isotetradecanoyl-cardiolipin synthase | 2 Phosphatidylglycerol (12-methyltridecanoyl, iso-C14) <-> cardiolipin (12-methyl-tridecanoyl, iso-C14) + Glycerol | cytosol | 2.7.8.- | SMU68_RS06930 | -
isopentadecanoyl-cardiolipin synthase | 2 Phosphatidylglycerol (13-methyltetradecanoyl, iso-C15) <-> cardiolipin (13-methyl-tetradecanoyl, iso-C15) + Glycerol | cytosol | 2.7.8.- | SMU68_RS06930 | -
isohexadecanoyl-cardiolipin synthase | 2 Phosphatidylglycerol (14-methylpentadecanoyl, iso-C16) <-> cardiolipin (14-methyl-pentadecanoyl, iso-C16) + Glycerol | cytosol | 2.7.8.- | SMU68_RS06930 | -
isoheptadecanoyl-cardiolipin synthase | 2 Phosphatidylglycerol (15-methyl-hexadecanoyl, iso-C17) <-> cardiolipin (15-methyl-hexadecanoyl, iso-C17) + Glycerol | cytosol | 2.7.8.- | SMU68_RS06930 | -
Glycerol dehydrogenase | Glycerol + NAD+ -> glycerone + H+ + NADH | cytosol | 1.1.1.6 | (SMU68_RS01760 or SMU68_RS05275 or WP_002285298.1 or I6L88_RS03000) or (WP_002285298.1 or SMU68_RS01760 or SMU68_RS05275 or I6L88_RS03000) | -
stearoyl-1-acylglycerol-3-phosphate O-acyltransferase | 1-octadecanoyl-sn-glycerol 3-phosphate + Stearoyl-CoA (n-C18:0CoA) -> CoA + 1,2-dioctadecanoyl-sn-glycerol 3-phosphate | cytosol | 2.3.1.51 | SMU68_RS03860 or WP_002285403.1 | -
CDP-diacylglycerol synthetase (n-C18:0) | CTP + H+ + 1,2-dioctadecanoyl-sn-glycerol 3-phosphate -> CDP-1,2-dioctadecanoylglycerol + Diphosphate | cytosol | 2.7.7.41 | I6L88_RS00795 or SMU68_RS07625 | -
Phosphatidylglycerol synthase (n-C18:0) | CDP-1,2-dioctadecanoylglycerol + Glycerol 3-phosphate -> CMP + H+ + Phosphatidylglycerophosphate (dioctadecanoyl, n-C18:0) | cytosol | 2.7.8.5 | WP_002262451.1 or SMU68_RS08135 | -
phosphatidylglycerol phosphate phosphatase (n-C18:0) | H2O + Phosphatidylglycerophosphate (dioctadecanoyl, n-C18:0) -> Phosphatidylglycerol (dioctadecanoyl, n-C18:0) + phosphate | cytosol | 3.1.3.27 | SMU68_RS02160 | -
Phosphatidylserine syntase (n-C18:0) | CDP-1,2-dioctadecanoylglycerol + L-serine -> CMP + H+ + phosphatidylserine (dioctadecanoyl, n-C18:0) | cytosol | 2.7.8.8 | - | -
Phosphatidylserine decarboxylase (n-C18:0) | H+ + phosphatidylserine (dioctadecanoyl, n-C18:0) -> CO2 + phosphatidylethanolamine (dioctadecanoyl, n-C18:0) | cytosol | 4.1.1.65 | - | -
Phosphatidate phosphatase (n-C18:0) | H2O + 1,2-dioctadecanoyl-sn-glycerol 3-phosphate -> 1,2-Diacyl-sn-glycerol (dioctadecanoyl, n-C18:0) + phosphate | cytosol | 3.1.3.4 | - | -
diacylglycerol kinase (n-C18:0) | 1,2-Diacyl-sn-glycerol (dioctadecanoyl, n-C18:0) + ATP -> ADP + H+ + 1,2-dioctadecanoyl-sn-glycerol 3-phosphate | cytosol | 2.7.1.107 | I6L88_RS02015 or SMU68_RS06990 | -
palmitoyl-1-acylglycerol-3-phosphate O-acyltransferase | 1-hexadecanoyl-sn-glycerol 3-phosphate + Palmitoyl-CoA (n-C16:0CoA) -> CoA + 1,2-dihexadecanoyl-sn-glycerol 3-phosphate | cytosol | 2.3.1.51 | SMU68_RS03860 or WP_002285403.1 | -
CDP-diacylglycerol synthetase (n-C16:0) | CTP + H+ + 1,2-dihexadecanoyl-sn-glycerol 3-phosphate -> CDP-1,2-dihexadecanoylglycerol + Diphosphate | cytosol | 2.7.7.41 | I6L88_RS00795 or SMU68_RS07625 | -
Phosphatidylglycerol synthase (n-C16:0) | CDP-1,2-dihexadecanoylglycerol + Glycerol 3-phosphate -> CMP + H+ + Phosphatidylglycerophosphate (dihexadecanoyl, n-C16:0) | cytosol | 2.7.8.5 | SMU68_RS08135 or WP_002262451.1 | -
phosphatidylglycerol phosphate phosphatase (n-C16:0) | H2O + Phosphatidylglycerophosphate (dihexadecanoyl, n-C16:0) -> Phosphatidylglycerol (dihexadecanoyl, n-C16:0) + phosphate | cytosol | 3.1.3.27 | SMU68_RS02160 | -
isotetradecanoyl-1-acylglycerol-3-phosphate O-acyltransferase | 1-isotetradecanoyl-sn-glycerol 3-phosphate (12-methyl-tridecanoyl, iso-C14) + fa1coa,Iso-C14:0 CoA Isotetradecanoyl-CoA -> CoA + H+ + 1,2-diisotetradecanoyl-sn-glycerol 3-phosphate (12-methyl-tridecanoyl, iso-C14) | cytosol | 2.3.1.51 | WP_002285403.1 or SMU68_RS03860 | -
isotetradecanoyl-phosphatidate cytidylyltransferase | CTP + H+ + 1,2-diisotetradecanoyl-sn-glycerol 3-phosphate (12-methyl-tridecanoyl, iso-C14) -> CDP-1,2-diisotetradecanoylglycerol (12-methyl-tridecanoyl, iso-C14) + Diphosphate | cytosol | 2.7.7.41 | I6L88_RS00795 or SMU68_RS07625 | -
isotetradecanoyl-CDPdiacylglycerolsn-glycerol-3-phosphate 3-phosphatidyltransferase | CDP-1,2-diisotetradecanoylglycerol (12-methyl-tridecanoyl, iso-C14) + Glycerol 3-phosphate -> CMP + H+ + Phosphatidylglycerophosphate (12-methyltridecanoyl, iso-C14) | cytosol | 2.7.8.5 | WP_002262451.1 or SMU68_RS08135 | -
isotetradecanoyl-Phosphatidylglycerophosphate phosphohydrolase | H2O + Phosphatidylglycerophosphate (12-methyltridecanoyl, iso-C14) -> Phosphatidylglycerol (12-methyltridecanoyl, iso-C14) + phosphate | cytosol | 3.1.3.27 | SMU68_RS02160 | -
isotetradecanoyl-glycerol-3-phosphate O-acyltransferase | Glycerol 3-phosphate + H+ + fa1coa,Iso-C14:0 CoA Isotetradecanoyl-CoA -> 1-isotetradecanoyl-sn-glycerol 3-phosphate (12-methyl-tridecanoyl, iso-C14) + CoA | cytosol | 2.3.1.15 | WP_002285475.1 or (SMU68_RS02980 and SMU68_RS01835) | -
isopentadecanoyl-1-acylglycerol-3-phosphate O-acyltransferase | 1-isopentadecanoyl-sn-glycerol 3-phosphate (13-methyl-tetradecanoyl, iso-C15) + fa3coa,Iso-C15:0 CoA Isopentadecanoyl-CoA -> CoA + H+ + 1,2-diisopentadecanoyl-sn-glycerol 3-phosphate (13-methyl-tetradecanoyl, iso-C15) | cytosol | 2.3.1.51 | WP_002285403.1 or SMU68_RS03860 | -
isopentadecanoyl-phosphatidate cytidylyltransferase | CTP + H+ + 1,2-diisopentadecanoyl-sn-glycerol 3-phosphate (13-methyl-tetradecanoyl, iso-C15) -> CDP-1,2-diisopentadecanoylglycerol (13-methyl-tetradecanoyl, iso-C15) + Diphosphate | cytosol | 2.7.7.41 | SMU68_RS07625 or I6L88_RS00795 | -
isopentadecanoyl-CDPdiacylglycerolsn-glycerol-3-phosphate 3-phosphatidyltransferase | CDP-1,2-diisopentadecanoylglycerol (13-methyl-tetradecanoyl, iso-C15) + Glycerol 3-phosphate -> CMP + H+ + Phosphatidylglycerophosphate (13-methyltetradecanoyl, iso-C15) | cytosol | 2.7.8.5 | SMU68_RS08135 or WP_002262451.1 | -
isopentadecanoyl-Phosphatidylglycerophosphate phosphohydrolase | H2O + Phosphatidylglycerophosphate (13-methyltetradecanoyl, iso-C15) -> Phosphatidylglycerol (13-methyltetradecanoyl, iso-C15) + phosphate | cytosol | 3.1.3.27 | SMU68_RS02160 | -
isopentadecanoyl-glycerol-3-phosphate O-acyltransferase | Glycerol 3-phosphate + H+ + fa3coa,Iso-C15:0 CoA Isopentadecanoyl-CoA -> 1-isopentadecanoyl-sn-glycerol 3-phosphate (13-methyl-tetradecanoyl, iso-C15) + CoA | cytosol | 2.3.1.15 | WP_002285475.1 or (SMU68_RS02980 and SMU68_RS01835) | -
isoheptadecanoyl-1-acylglycerol-3-phosphate O-acyltransferase | 1-isoheptadecanoyl-sn-glycerol 3-phosphate (15-methyl-hexadecanoyl, iso-C17) + fa11coa, Iso-C17:0 CoA Isoheptadecanoyl-CoA -> CoA + 1,2-diisoheptadecanoyl-sn-glycerol 3-phosphate (15-methyl-hexadecanoyl, iso-C17) | cytosol | 2.3.1.51 | WP_002285403.1 or SMU68_RS03860 | -
isoheptadecanoyl-phosphatidate cytidylyltransferase | CTP + H+ + 1,2-diisoheptadecanoyl-sn-glycerol 3-phosphate (15-methyl-hexadecanoyl, iso-C17) -> CDP-1,2-diisoheptadecanoylglycerol (15-methyl-hexadecanoyl, iso-C17) + Diphosphate | cytosol | 2.7.7.41 | I6L88_RS00795 or SMU68_RS07625 | -
isoheptadecanoyl-CDPdiacylglycerolsn-glycerol-3-phosphate 3-phosphatidyltransferase | CDP-1,2-diisoheptadecanoylglycerol (15-methyl-hexadecanoyl, iso-C17) + Glycerol 3-phosphate -> CMP + H+ + Phosphatidylglycerophosphate (15-methyl-hexadecanoyl, iso-C17) | cytosol | 2.7.8.5 | SMU68_RS08135 or WP_002262451.1 | -
isoheptadecanoyl-Phosphatidylglycerophosphate phosphohydrolase | H2O + Phosphatidylglycerophosphate (15-methyl-hexadecanoyl, iso-C17) -> Phosphatidylglycerol (15-methyl-hexadecanoyl, iso-C17) + phosphate | cytosol | 3.1.3.27 | SMU68_RS02160 | -
isoheptadecanoyl-CDPdiacylglycerol-serine O-phosphatidyltransferase | CDP-1,2-diisoheptadecanoylglycerol (15-methyl-hexadecanoyl, iso-C17) + L-serine -> CMP + H+ + Phosphatidylserine (15-methyl-hexadecanoyl, iso-C17) | cytosol | 2.7.8.8 | - | -
isoheptadecanoyl-phosphatidylserine decarboxylase | H+ + Phosphatidylserine (15-methyl-hexadecanoyl, iso-C17) -> CO2 + Phosphatidylethanolamine (15-methyl-hexadecanoyl, iso-C17) | cytosol | 4.1.1.65 | - | -
isoheptadecanoyl-phosphatidic acid phosphatase | H2O + 1,2-diisoheptadecanoyl-sn-glycerol 3-phosphate (15-methyl-hexadecanoyl, iso-C17) -> 1,2-Diisoheptadecanoyl-sn-glycerol + phosphate | cytosol | 3.1.3.4 | - | -
isoheptadecanoyl-Diacylglycerol kinase | 1,2-Diisoheptadecanoyl-sn-glycerol + ATP -> ADP + H+ + 1,2-diisoheptadecanoyl-sn-glycerol 3-phosphate (15-methyl-hexadecanoyl, iso-C17) | cytosol | 2.7.1.107 | SMU68_RS06990 or I6L88_RS02015 | -
isoheptadecanoyl-glycerol-3-phosphate O-acyltransferase | Glycerol 3-phosphate + fa11coa, Iso-C17:0 CoA Isoheptadecanoyl-CoA -> 1-isoheptadecanoyl-sn-glycerol 3-phosphate (15-methyl-hexadecanoyl, iso-C17) + CoA | cytosol | 2.3.1.15 | WP_002285475.1 or (SMU68_RS02980 and SMU68_RS01835) | -
isohexadecanoyl-1-acylglycerol-3-phosphate O-acyltransferase | 1-isohexadecanoyl-sn-glycerol 3-phosphate (14-methyl-pentadecanoyl, iso-C16) + fa6coa,Iso-C16:0 CoA Isohexadecanoyl-CoA -> CoA + H+ + 1,2-diisohexadecanoyl-sn-glycerol 3-phosphate (14-methyl-pentadecanoyl, iso-C16) | cytosol | 2.3.1.51 | SMU68_RS03860 or WP_002285403.1 | -
isohexadecanoyl-phosphatidate cytidylyltransferase | CTP + H+ + 1,2-diisohexadecanoyl-sn-glycerol 3-phosphate (14-methyl-pentadecanoyl, iso-C16) -> CDP-1,2-diisohexadecanoylglycerol (14-methyl-pentadecanoyl, iso-C16) + Diphosphate | cytosol | 2.7.7.41 | I6L88_RS00795 or SMU68_RS07625 | -
isohexadecanoyl-CDPdiacylglycerolsn-glycerol-3-phosphate 3-phosphatidyltransferase | CDP-1,2-diisohexadecanoylglycerol (14-methyl-pentadecanoyl, iso-C16) + Glycerol 3-phosphate -> CMP + H+ + Phosphatidylglycerophosphate (14-methylpentadecanoyl, iso-C16) | cytosol | 2.7.8.5 | WP_002262451.1 or SMU68_RS08135 | -
isohexadecanoyl-Phosphatidylglycerophosphate phosphohydrolase | H2O + Phosphatidylglycerophosphate (14-methylpentadecanoyl, iso-C16) -> Phosphatidylglycerol (14-methylpentadecanoyl, iso-C16) + phosphate | cytosol | 3.1.3.27 | SMU68_RS02160 | -
isohexadecanoyl-glycerol-3-phosphate O-acyltransferase | Glycerol 3-phosphate + H+ + fa6coa,Iso-C16:0 CoA Isohexadecanoyl-CoA -> 1-isohexadecanoyl-sn-glycerol 3-phosphate (14-methyl-pentadecanoyl, iso-C16) + CoA | cytosol | 2.3.1.15 | WP_002285475.1 or (SMU68_RS02980 and SMU68_RS01835) | -
anteisopentadecanoyl-1-acylglycerol-3-phosphate O-acyltransferase | 1-anteisopentadecanoyl-sn-glycerol 3-phosphate (12-methyl-tetradecanoyl, anteiso-C15) + fa4coa,Anteiso-C15:0 CoA Anteisopentadecanoyl-CoA -> CoA + H+ + 1,2-dianteisopentadecanoyl-sn-glycerol 3-phosphate (12-methyl-tetradecanoyl, anteiso-C15) | cytosol | 2.3.1.51 | SMU68_RS03860 or WP_002285403.1 | -
anteisopentadecanoyl-phosphatidate cytidylyltransferase | CTP + H+ + 1,2-dianteisopentadecanoyl-sn-glycerol 3-phosphate (12-methyl-tetradecanoyl, anteiso-C15) -> CDP-1,2-dianteisopentadecanoylglycerol (12-methyl-tetradecanoyl, anteiso-C15) + Diphosphate | cytosol | 2.7.7.41 | SMU68_RS07625 or I6L88_RS00795 | -
anteisopentadecanoyl-CDPdiacylglycerolsn-glycerol-3-phosphate 3-phosphatidyltransferase | CDP-1,2-dianteisopentadecanoylglycerol (12-methyl-tetradecanoyl, anteiso-C15) + Glycerol 3-phosphate -> CMP + H+ + Phosphatidylglycerophosphate (12-methyl-tetradecanoyl, anteiso-C15) | cytosol | 2.7.8.5 | WP_002262451.1 or SMU68_RS08135 | -
anteisopentadecanoyl-Phosphatidylglycerophosphate phosphohydrolase | H2O + Phosphatidylglycerophosphate (12-methyl-tetradecanoyl, anteiso-C15) -> Phosphatidylglycerol (12-methyl-tetradecanoyl, anteiso-C15) + phosphate | cytosol | 3.1.3.27 | SMU68_RS02160 | -
anteisopentadecanoyl-glycerol-3-phosphate O-acyltransferase | fa4coa,Anteiso-C15:0 CoA Anteisopentadecanoyl-CoA + Glycerol 3-phosphate + H+ -> 1-anteisopentadecanoyl-sn-glycerol 3-phosphate (12-methyl-tetradecanoyl, anteiso-C15) + CoA | cytosol | 2.3.1.15 | WP_002285475.1 or (SMU68_RS02980 and SMU68_RS01835) | -
anteisoheptadecanoyl-1-acylglycerol-3-phosphate O-acyltransferase | 1-anteisoheptadecanoyl-sn-glycerol 3-phosphate (14-methyl-hexadecanoyl, anteiso-C17) + fa12coa,Anteiso-C17:0 CoA Anteisoheptadecanoyl-CoA -> CoA + 1,2-dianteisoheptadecanoyl-sn-glycerol 3-phosphate (14-methyl-hexadecanoyl, anteiso-C17) | cytosol | 2.3.1.51 | SMU68_RS03860 or WP_002285403.1 | -
anteisoheptadecanoyl-phosphatidate cytidylyltransferase | CTP + H+ + 1,2-dianteisoheptadecanoyl-sn-glycerol 3-phosphate (14-methyl-hexadecanoyl, anteiso-C17) -> CDP-1,2-dianteisoheptadecanoylglycerol (14-methyl-hexadecanoyl, anteiso-C17) + Diphosphate | cytosol | 2.7.7.41 | I6L88_RS00795 or SMU68_RS07625 | -
anteisoheptadecanoyl-CDPdiacylglycerolsn-glycerol-3-phosphate 3-phosphatidyltransferase | CDP-1,2-dianteisoheptadecanoylglycerol (14-methyl-hexadecanoyl, anteiso-C17) + Glycerol 3-phosphate -> CMP + H+ + Phosphatidylglycerophosphate (14-methyl-hexadecanoyl, anteiso-C17) | cytosol | 2.7.8.5 | SMU68_RS08135 or WP_002262451.1 | -
anteisoheptadecanoyl-Phosphatidylglycerophosphate phosphohydrolase | H2O + Phosphatidylglycerophosphate (14-methyl-hexadecanoyl, anteiso-C17) -> Phosphatidylglycerol (14-methyl-hexadecanoyl, anteiso-C17) + phosphate | cytosol | 3.1.3.27 | SMU68_RS02160 | -
anteisoheptadecanoyl-CDPdiacylglycerol-serine O-phosphatidyltransferase | CDP-1,2-dianteisoheptadecanoylglycerol (14-methyl-hexadecanoyl, anteiso-C17) + L-serine -> CMP + H+ + Phosphatidylserine (14-methyl-hexadecanoyl, anteiso-C17) | cytosol | 2.7.8.8 | - | -
anteisoheptadecanoyl-phosphatidylserine decarboxylase | H+ + Phosphatidylserine (14-methyl-hexadecanoyl, anteiso-C17) -> CO2 + Phosphatidylethanolamine (14-methyl-hexadecanoyl, anteiso-C17) | cytosol | 4.1.1.65 | - | -
anteisoheptadecanoyl-phosphatidic acid phosphatase | H2O + 1,2-dianteisoheptadecanoyl-sn-glycerol 3-phosphate (14-methyl-hexadecanoyl, anteiso-C17) -> 1,2-Dianteisoheptadecanoyl-sn-glycerol + phosphate | cytosol | 3.1.3.4 | - | -
anteisoheptadecanoyl-UDP-glucosyltransferase (monoglucosyl) | 1,2-Dianteisoheptadecanoyl-sn-glycerol + UDPglucose <-> H+ + Monoglucosyl-1,2 dianteisoheptadecanoylglycerol + UDP | cytosol | - | - | -
anteisoheptadecanoyl-UDP-glucosyltransferase (diglucosyl) | Monoglucosyl-1,2 dianteisoheptadecanoylglycerol + UDPglucose <-> Diglucosyl-1,2 dianteisoheptadecanoylglycerol + H+ + UDP | cytosol | - | - | -
anteisoheptadecanoyl-Diacylglycerol kinase | 1,2-Dianteisoheptadecanoyl-sn-glycerol + ATP -> ADP + H+ + 1,2-dianteisoheptadecanoyl-sn-glycerol 3-phosphate (14-methyl-hexadecanoyl, anteiso-C17) | cytosol | 2.7.1.107 | SMU68_RS06990 or I6L88_RS02015 | -
anteisoheptadecanoyl-glycerol-3-phosphate O-acyltransferase | fa12coa,Anteiso-C17:0 CoA Anteisoheptadecanoyl-CoA + Glycerol 3-phosphate -> 1-anteisoheptadecanoyl-sn-glycerol 3-phosphate (14-methyl-hexadecanoyl, anteiso-C17) + CoA | cytosol | 2.3.1.15 | WP_002285475.1 or (SMU68_RS02980 and SMU68_RS01835) | -
apolipoprotein N acyl transferase | Acetyl-CoA + H2O + 2,3,4,5-Tetrahydrodipicolinate <-> N Acetyl L 2 amino 6 oxopimelate + CoA | cytosol | 2.3.1.- | WP_002262903.1 or SMU68_RS09560 | -
diacylglycerol kinase (n-C12:0) | 1,2-Diacyl-sn-glycerol (didodecanoyl, n-C12:0) + ATP -> ADP + H+ + 1,2-didodecanoyl-sn-glycerol 3-phosphate | cytosol | 2.7.1.107 | SMU68_RS06990 or I6L88_RS02015 | -
CDP-diacylglycerol synthetase (n-C12:0) | CTP + H+ + 1,2-didodecanoyl-sn-glycerol 3-phosphate -> CDP-1,2-didodecanoylglycerol + Diphosphate | cytosol | 2.7.7.41 | SMU68_RS07625 or I6L88_RS00795 | -
Phosphatidylglycerol synthase (n-C12:0) | CDP-1,2-didodecanoylglycerol + Glycerol 3-phosphate -> CMP + H+ + Phosphatidylglycerophosphate (didodecanoyl, n-C12:0) | cytosol | 2.7.8.5 | WP_002262451.1 or SMU68_RS08135 | -
phosphatidylglycerol phosphate phosphatase (n-C14:0) | H2O + Phosphatidylglycerophosphate (didodecanoyl, n-C12:0) -> Phosphatidylglycerol (didodecanoyl, n-C12:0) + phosphate | cytosol | 3.1.3.27 | SMU68_RS02160 | -
diacylglycerol kinase (n-C14:0) | 1,2-Diacyl-sn-glycerol (ditetradecanoyl, n-C14:0) + ATP -> ADP + H+ + 1,2-ditetradecanoyl-sn-glycerol 3-phosphate | cytosol | 2.7.1.107 | SMU68_RS06990 or I6L88_RS02015 | -
diacylglycerol kinase (n-C14:1) | 1,2-Diacyl-sn-glycerol (ditetradec-7-enoyl, n-C14:1) + ATP -> ADP + H+ + 1,2-ditetradec-7-enoyl-sn-glycerol 3-phosphate | cytosol | 2.7.1.107 | SMU68_RS06990 or I6L88_RS02015 | -
CDP-diacylglycerol synthetase (n-C14:1) | CTP + H+ + 1,2-ditetradec-7-enoyl-sn-glycerol 3-phosphate -> CDP-1,2-ditetradec-7-enoylglycerol + Diphosphate | cytosol | 2.7.7.41 | I6L88_RS00795 or SMU68_RS07625 | -
Phosphatidylglycerol synthase (n-C14:1) | CDP-1,2-ditetradec-7-enoylglycerol + Glycerol 3-phosphate -> CMP + H+ + Phosphatidylglycerophosphate (ditetradec-7-enoyl, n-C14:1) | cytosol | 2.7.8.5 | SMU68_RS08135 or WP_002262451.1 | -
phosphatidylglycerol phosphate phosphatase (n-C14:1) | H2O + Phosphatidylglycerophosphate (ditetradec-7-enoyl, n-C14:1) -> Phosphatidylglycerol (ditetradec-7-enoyl, n-C14:1) + phosphate | cytosol | 3.1.3.27 | SMU68_RS02160 | -
diacylglycerol kinase (n-C16:0) | 1,2-Diacyl-sn-glycerol (dihexadecanoyl, n-C16:0) + ATP -> ADP + H+ + 1,2-dihexadecanoyl-sn-glycerol 3-phosphate | cytosol | 2.7.1.107 | SMU68_RS06990 or I6L88_RS02015 | -
diacylglycerol kinase (n-C16:1) | 1,2-Diacyl-sn-glycerol (dihexadec-9-enoyl, n-C16:1) + ATP -> ADP + H+ + 1,2-dihexadec-9-enoyl-sn-glycerol 3-phosphate | cytosol | 2.7.1.107 | I6L88_RS02015 or SMU68_RS06990 | -
CDP-diacylglycerol synthetase (n-C16:1) | CTP + H+ + 1,2-dihexadec-9-enoyl-sn-glycerol 3-phosphate -> CDP-1,2-dihexadec-9-enoylglycerol + Diphosphate | cytosol | 2.7.7.41 | SMU68_RS07625 or I6L88_RS00795 | -
Phosphatidylglycerol synthase (n-C16:1) | CDP-1,2-dihexadec-9-enoylglycerol + Glycerol 3-phosphate -> CMP + H+ + Phosphatidylglycerophosphate (dihexadec-9-enoyl, n-C16:1) | cytosol | 2.7.8.5 | SMU68_RS08135 or WP_002262451.1 | -
phosphatidylglycerol phosphate phosphatase (n-C16:1) | H2O + Phosphatidylglycerophosphate (dihexadec-9-enoyl, n-C16:1) -> Phosphatidylglycerol (dihexadec-9-enoyl, n-C16:1) + phosphate | cytosol | 3.1.3.27 | SMU68_RS02160 | -
diacylglycerol kinase (n-C18:1) | 1,2-Diacyl-sn-glycerol (dioctadec-11-enoyl, n-C18:1) + ATP -> ADP + H+ + 1,2-dioctadec-11-enoyl-sn-glycerol 3-phosphate | cytosol | 2.7.1.107 | SMU68_RS06990 or I6L88_RS02015 | -
CDP-diacylglycerol synthetase (n-C18:1) | CTP + H+ + 1,2-dioctadec-11-enoyl-sn-glycerol 3-phosphate -> CDP-1,2-dioctadec-11-enoylglycerol + Diphosphate | cytosol | 2.7.7.41 | SMU68_RS07625 or I6L88_RS00795 | -
Phosphatidylglycerol synthase (n-C18:1) | CDP-1,2-dioctadec-11-enoylglycerol + Glycerol 3-phosphate -> CMP + H+ + Phosphatidylglycerophosphate (dioctadec-11-enoyl, n-C18:1) | cytosol | 2.7.8.5 | WP_002262451.1 or SMU68_RS08135 | -
phosphatidylglycerol phosphate phosphatase (n-C18:1) | H2O + Phosphatidylglycerophosphate (dioctadec-11-enoyl, n-C18:1) -> Phosphatidylglycerol (dioctadec-11-enoyl, n-C18:1) + phosphate | cytosol | 3.1.3.27 | SMU68_RS02160 | -
Ethanolamine-Phosphate Cytidylyltransferase | (2-Aminoethyl)phosphonate + CTP + H+ -> CMP-2-aminoethylphosphonate + Diphosphate | cytosol | 2.7.7.14 | SMU68_RS02625 | -
Glycerophosphodiester Phosphodiesterase (Glycerophosphocholine) | sn-Glycero-3-phosphocholine + H2O -> Choline + Glycerol 3-phosphate + H+ | cytosol | 3.1.4.2, 3.1.4.46 | WP_002285651.1 or SMU68_RS00880 or SMU68_RS01125 | -
Choline dehydrogenase (NADP) | Choline + NADP+ <-> betaine aldehyde + H+ + NADPH | cytosol | - | SMU68_RS02565 or SMU68_RS04840 | -
Choline Kinase | ATP + Choline -> ADP + choline phosphate(1-) + H+ | cytosol | 2.7.1.32 | SMU68_RS07710 or WP_002279371.1 | -
glycerol-3-phosphate acyltransferase (C12:0) | Dodecanoyl-ACP (n-C12:0ACP) + Glycerol 3-phosphate -> 1-acyl-sn-glycerol 3-phosphate(2-) + acyl carrier protein | cytosol | 2.3.1.15 | WP_002285475.1 or (SMU68_RS01835 and SMU68_RS02980) | -
1-tetradecanoyl-sn-glycerol 3-phosphate O-acyltransferase (n-C12:0) | 1-acyl-sn-glycerol 3-phosphate(2-) + Dodecanoyl-ACP (n-C12:0ACP) -> acyl carrier protein + 1,2-didodecanoyl-sn-glycerol 3-phosphate | cytosol | 2.3.1.51 | WP_002285403.1 or SMU68_RS03860 | -
glycerol-3-phosphate acyltransferase (C14:0) | Glycerol 3-phosphate + Myristoyl-ACP (n-C14:0ACP) -> 1-tetradecanoyl-sn-glycerol 3-phosphate + acyl carrier protein | cytosol | 2.3.1.15 | WP_002285475.1 or (SMU68_RS01835 and SMU68_RS02980) | -
1-tetradecanoyl-sn-glycerol 3-phosphate O-acyltransferase (n-C14:0) | 1-tetradecanoyl-sn-glycerol 3-phosphate + Myristoyl-ACP (n-C14:0ACP) -> acyl carrier protein + 1,2-ditetradecanoyl-sn-glycerol 3-phosphate | cytosol | 2.3.1.51 | SMU68_RS03860 or WP_002285403.1 | -
glycerol-3-phosphate acyltransferase (C14:1) | Glycerol 3-phosphate + cis-tetradec-7-enoyl-[acyl-carrier protein] (n-C14:1) -> 1-tetradec-7-enoyl-sn-glycerol 3-phosphate + acyl carrier protein | cytosol | 2.3.1.15 | WP_002285475.1 or (SMU68_RS01835 and SMU68_RS02980) | -
1-tetradec-7-enoyl-sn-glycerol 3-phosphate O-acyltransferase (n-C14:1) | 1-tetradec-7-enoyl-sn-glycerol 3-phosphate + cis-tetradec-7-enoyl-[acyl-carrier protein] (n-C14:1) -> acyl carrier protein + 1,2-ditetradec-7-enoyl-sn-glycerol 3-phosphate | cytosol | 2.3.1.51 | SMU68_RS03860 or WP_002285403.1 | -
glycerol-3-phosphate acyltransferase (C16:0) | Glycerol 3-phosphate + Palmitoyl-ACP (n-C16:0ACP) -> 1-hexadecanoyl-sn-glycerol 3-phosphate + acyl carrier protein | cytosol | 2.3.1.15 | WP_002285475.1 or (SMU68_RS02980 and SMU68_RS01835) | -
1-hexadecanoyl-sn-glycerol 3-phosphate O-acyltransferase (n-C16:0) | 1-hexadecanoyl-sn-glycerol 3-phosphate + Palmitoyl-ACP (n-C16:0ACP) -> acyl carrier protein + 1,2-dihexadecanoyl-sn-glycerol 3-phosphate | cytosol | 2.3.1.51 | SMU68_RS03860 or WP_002285403.1 | -
glycerol-3-phosphate acyltransferase (C16:1) | Glycerol 3-phosphate + cis-hexadec-9-enoyl-[acyl-carrier protein] (n-C16:1) -> 1-hexadec-9-enoyl-sn-glycerol 3-phosphate + acyl carrier protein | cytosol | 2.3.1.15 | WP_002285475.1 or (SMU68_RS02980 and SMU68_RS01835) | -
1-hexadec-7-enoyl-sn-glycerol 3-phosphate O-acyltransferase (n-C16:1) | 1-hexadec-9-enoyl-sn-glycerol 3-phosphate + cis-hexadec-9-enoyl-[acyl-carrier protein] (n-C16:1) -> acyl carrier protein + 1,2-dihexadec-9-enoyl-sn-glycerol 3-phosphate | cytosol | 2.3.1.51 | SMU68_RS03860 or WP_002285403.1 | -
glycerol-3-phosphate acyltransferase (C18:0) | Glycerol 3-phosphate + Octadecanoyl-ACP (n-C18:0ACP) -> 1-octadecanoyl-sn-glycerol 3-phosphate + acyl carrier protein | cytosol | 2.3.1.15 | WP_002285475.1 or (SMU68_RS01835 and SMU68_RS02980) | -
1-octadecanoyl-sn-glycerol 3-phosphate O-acyltransferase (n-C18:0) | 1-octadecanoyl-sn-glycerol 3-phosphate + Octadecanoyl-ACP (n-C18:0ACP) -> acyl carrier protein + 1,2-dioctadecanoyl-sn-glycerol 3-phosphate | cytosol | 2.3.1.51 | WP_002285403.1 or SMU68_RS03860 | -
glycerol-3-phosphate acyltransferase (C18:1) | Glycerol 3-phosphate + cis-octadec-11-enoyl-[acyl-carrier protein] (n-C18:1) -> 1-octadec-11-enoyl-sn-glycerol 3-phosphate + acyl carrier protein | cytosol | 2.3.1.15 | WP_002285475.1 or (SMU68_RS02980 and SMU68_RS01835) | -
1-octadec-7-enoyl-sn-glycerol 3-phosphate O-acyltransferase (n-C18:1) | 1-octadec-11-enoyl-sn-glycerol 3-phosphate + cis-octadec-11-enoyl-[acyl-carrier protein] (n-C18:1) -> acyl carrier protein + 1,2-dioctadec-11-enoyl-sn-glycerol 3-phosphate | cytosol | 2.3.1.51 | SMU68_RS03860 or WP_002285403.1 | -
glycerol-3-phosphate cytidylyltransferase | CTP + Glycerol 3-phosphate + H+ -> CDPglycerol + Diphosphate | cytosol | 2.7.7.39 | - | -
Glycerol-3-Phosphate Dehydrogenase (NAD) | Glycerol 3-phosphate + NAD+ <-> Dihydroxyacetone phosphate + H+ + NADH | cytosol | 1.1.1.94 | SMU68_RS02060 or SMU68_RS02060 | -
Alkaline Phosphatase | Dihydroxyacetone phosphate + H2O -> glycerone + phosphate | cytosol | 3.1.3.1 | WP_002261929.1 | -
Acyl-CoA:glycerone-phosphate O-acyltransferase | Acyl coenzyme A + Dihydroxyacetone phosphate <-> 1-acylglycerone 3-phosphate(2-) + CoA + H+ | cytosol | - | SMU68_RS04440 or WP_002266212.1 | -
glycerol-3-phosphate dehydrogenase (NADP) | Glycerol 3-phosphate + NADP+ -> Dihydroxyacetone phosphate + H+ + NADPH | cytosol | 1.1.1.94 | SMU68_RS02060 or SMU68_RS02060 | -
glycerol-3-phosphate dehydrogenase (ubiquinone-8) | Glycerol 3-phosphate + Ubiquinone-8 -> Dihydroxyacetone phosphate + Ubiquinol-8 | cytosol | 1.1.99.5 | WP_002285570.1 | -
glycerol 3 phosphate dehydrogenase FAD | FAD + Glycerol 3-phosphate -> Dihydroxyacetone phosphate + FADH2 | cytosol | 1.1.5.3 | WP_002285570.1 | -
Glycerophosphodiester phosphodiesterase (Glycerophosphoethanolamine) | sn-Glycero-3-phosphoethanolamine + H2O -> Ethanolamine + Glycerol 3-phosphate + H+ | cytosol | 3.1.4.46 | WP_002285651.1 or SMU68_RS00880 or SMU68_RS01125 | -
Glycerophosphodiester phosphodiesterase (Glycerophosphoglycerol) | Glycerophosphoglycerol + H2O -> Glycerol 3-phosphate + Glycerol + H+ | cytosol | 3.1.4.46 | SMU68_RS01125 or SMU68_RS00880 or WP_002285651.1 | -
anteisopentadecanoyl-Diacylglycerol kinase | 1,2-Dianteisopentadecanoyl-sn-glycerol + ATP -> ADP + H+ + 1,2-dianteisopentadecanoyl-sn-glycerol 3-phosphate (12-methyl-tetradecanoyl, anteiso-C15) | cytosol | 2.7.1.107 | SMU68_RS06990 or I6L88_RS02015 | -
isohexadecanoyl-Diacylglycerol kinase | 1,2-Diisohexadecanoyl-sn-glycerol + ATP -> ADP + H+ + 1,2-diisohexadecanoyl-sn-glycerol 3-phosphate (14-methyl-pentadecanoyl, iso-C16) | cytosol | 2.7.1.107 | SMU68_RS06990 or I6L88_RS02015 | -
isopentadecanoyl-Diacylglycerol kinase | 1,2-Diisopentadecanoyl-sn-glycerol + ATP -> ADP + H+ + 1,2-diisopentadecanoyl-sn-glycerol 3-phosphate (13-methyl-tetradecanoyl, iso-C15) | cytosol | 2.7.1.107 | I6L88_RS02015 or SMU68_RS06990 | -
isotetradecanoyl-Diacylglycerol kinase | 1,2-Diisotetradecanoyl-sn-glycerol + ATP -> ADP + H+ + 1,2-diisotetradecanoyl-sn-glycerol 3-phosphate (12-methyl-tridecanoyl, iso-C14) | cytosol | 2.7.1.107 | I6L88_RS02015 or SMU68_RS06990 | -
Lysolecithin 2,3-acylmutase | 2-Acyl-Sn-Glycero-3-Phosphocholine <-> lysophosphatidylcholine | cytosol | - | WP_002285354.1 or SMU68_RS04610 | -
Phosphoethanolamine Cytidyltransferase | CTP + O-phosphonatoethanaminium(1-) + H+ -> CDP-ethanolamine(1-) + Diphosphate | cytosol | 2.7.7.14 | SMU68_RS02625 | -
Alkyl Acylglycerol Phosphoethanolamine Transferase | 1-alkyl 2-acylglycerol + CDP-ethanolamine(1-) + H+ -> 1-alkyl 2-acylglycerol 3-phosphoethanolamine + CMP + H2O | cytosol | - | SMU68_RS04215 or WP_002269707.1 | -